The Consensus Genome-Scale Metabolic Model of Yeast (hongzhonglu/digital_cell_course): Glycolysis / gluconeogenesis
Organism: Saccharomyces cerevisiae S288C
26 reactions and 42 genes.

1. mitochondrial alcohol dehydrogenase (r_0165), EC 1.1.1.1
   acetaldehyde + H+ + NADH => ethanol + NAD  (mitochondrion)
   Genes: ADH4 or ADH3
   Evidence: PMID 12499363

2. aldehyde dehydrogenase (acetylaldehyde, NAD) (r_0174), EC 1.2.1.5
   acetaldehyde + H2O + NAD => acetate + 2 H+ + NADH  (mitochondrion)
   Genes: ALD4
   Evidence: PMID 15256563

3. D-fructose 1-phosphate D-glyceraldehyde-3-phosphate-lyase (r_0322), EC 4.1.2.13
   D-fructose 1-phosphate <=> D-glyceraldehyde + dihydroxyacetone phosphate  (cytoplasm)
   Genes: FBA1

4. fructose-bisphosphate aldolase (r_0450), EC 4.1.2.13
   D-fructose 1,6-bisphosphate <=> dihydroxyacetone phosphate + glyceraldehyde 3-phosphate  (cytoplasm)
   Genes: FBA1
   Evidence: PMID 8435847

5. sedoheptulose 1,7-bisphosphate D-glyceraldehyde-3-phosphate-lyase (r_0990), EC 4.1.2.13
   sedoheptulose 1,7-bisphosphate <=> D-erythrose 4-phosphate + dihydroxyacetone phosphate  (cytoplasm)
   Genes: FBA1

6. triose-phosphate isomerase (r_1054), EC 5.3.1.1
   dihydroxyacetone phosphate <=> glyceraldehyde 3-phosphate  (cytoplasm)
   Genes: TPI1
   Evidence: PMID 6759603

7. glyceraldehyde-3-phosphate dehydrogenase (r_0486), EC 1.2.1.12
   glyceraldehyde 3-phosphate + NAD + phosphate <=> 1,3-bisphospho-D-glycerate + H+ + NADH  (cytoplasm)
   Genes: TDH3 or TDH1 or TDH2
   Evidence: PMID 3905788

8. diphosphoglyceromutase (r_0356), EC 5.4.2.11
   1,3-bisphospho-D-glycerate <=> 2,3-bisphospho-D-glyceric acid + H+  (cytoplasm)
   Genes: GPM1
   Evidence: PMID 6313356

9. phosphoglycerate kinase (r_0892), EC 2.7.2.3
   1,3-bisphospho-D-glycerate + ADP <=> 3-phosphonato-D-glycerate(3-) + ATP  (cytoplasm)
   Genes: PGK1
   Evidence: PMID 6347186

10. phosphoglycerate mutase (r_0893), EC 5.4.2.11
   3-phosphonato-D-glycerate(3-) <=> 2-phospho-D-glyceric acid  (cytoplasm)
   Genes: YOR283W or GPM1
   Evidence: PMID 3033435

11. enolase (r_0366), EC 4.2.1.11
   2-phospho-D-glyceric acid <=> H2O + phosphoenolpyruvate  (cytoplasm)
   Genes: ERR2 or ENO1 or ENO2 or ERR3 or ERR1
   Evidence: PMID 7520111

12. pyruvate kinase (r_0962), EC 2.7.1.40
   ADP + H+ + phosphoenolpyruvate => ATP + pyruvate  (cytoplasm)
   Genes: CDC19 or PYK2
   Evidence: PMID 6185493

13. pyruvate decarboxylase (r_0959), EC 4.1.1.-, 4.1.1.1, 4.1.1.43, 4.1.1.74
   H+ + pyruvate => acetaldehyde + CO2  (cytoplasm)
   Genes: PDC6 or PDC1 or PDC5

14. aldehyde dehydrogenase (acetaldehyde, NADP) (r_0173), EC 1.2.1.4
   acetaldehyde + H2O + NADP(+) => acetate + 2 H+ + NADPH  (cytoplasm)
   Genes: ALD6
   Evidence: PMID 15256563

15. pyruvate decarboxylase (acetoin-forming) (r_0960), EC 4.1.1.-, 4.1.1.1, 4.1.1.43, 4.1.1.74
   acetaldehyde + H+ + pyruvate => (R)-acetoin + CO2  (cytoplasm)
   Genes: PDC6 or PDC1 or PDC5
   Evidence: PMID 12902239

16. alcohol dehydrogenase, (acetaldehyde to ethanol) (r_2115), EC 1.1.1.1
   acetaldehyde + H+ + NADH => ethanol + NAD  (cytoplasm)
   Genes: ADH5 or ADH1
   Evidence: PMID 12499363

17. alcohol dehydrogenase (ethanol to acetaldehyde) (r_0163), EC 1.1.1.1
   ethanol + NAD => acetaldehyde + H+ + NADH  (cytoplasm)
   Genes: ADH2
   Evidence: PMID 12702265

18. acetaldehyde dehydrogenase (r_2116), EC 1.2.1.3
   acetaldehyde + H2O + NAD => acetate + 2 H+ + NADH  (cytoplasm)
   Genes: HFD1 or ALD2 or ALD5 or ALD4
   Note: MetaNetX ID curated (PR #220) | KEGG ID curated (PR #220) | model.S(601,851) curated (PR #222)

19. hexokinase (D-fructose:ATP) (r_0533), EC 2.7.1.1
   ATP + D-fructose => ADP + D-fructose 6-phosphate + H+  (cytoplasm)
   Genes: NGK1 or HXK1 or HXK2

20. glucose-6-phosphate isomerase (r_0467), EC 5.3.1.9
   D-glucose 6-phosphate <=> D-fructose 6-phosphate  (cytoplasm)
   Genes: PGI1
   Evidence: PMID 8435847
   Note: alternative MetaNetX ID MNXR130328 (PR #220)

21. phosphofructokinase (r_0886), EC 2.7.1.11
   ATP + D-fructose 6-phosphate => ADP + D-fructose 1,6-bisphosphate + H+  (cytoplasm)
   Genes: PFK1 and PFK2
   Evidence: PMID 3007939

22. hexokinase (D-glucose:ATP) (r_0534), EC 2.7.1.1, 2.7.1.2
   ATP + D-glucose => ADP + D-glucose 6-phosphate + H+  (cytoplasm)
   Genes: NGK1 or GLK1 or HXK1 or HXK2 or EMI2
   Evidence: PMID 6394965

23. hexokinase (D-mannose:ATP) (r_0535), EC 2.7.1.1
   ATP + D-mannose => ADP + D-mannose 6-phosphate + H+  (cytoplasm)
   Genes: NGK1 or HXK1 or HXK2

24. pyruvate dehydrogenase (r_0961), EC 1.2.4.1, 1.8.1.4, 2.3.1.12
   CoA + NAD + pyruvate => acetyl-CoA + CO2 + NADH  (mitochondrion)
   Genes: PDB1 and PDA1 and LPD1 and PDX1 and LAT1
   Evidence: PMID 8433986

25. phosphofructokinase (s7p) (r_0887), EC 2.7.1.11
   ATP + sedoheptulose 7-phosphate => ADP + H+ + sedoheptulose 1,7-bisphosphate  (cytoplasm)
   Genes: PFK1 and PFK2

26. sedoheptulose bisphosphatase (r_2126), EC 3.1.3.37
   H2O + sedoheptulose 1,7-bisphosphate => phosphate + sedoheptulose 7-phosphate  (cytoplasm)
   Genes: SHB17
   Evidence: PMID 21663798, 22672422
   Note: model.S(610,855) curated (PR #222)

Genes: ADH2, ADH4, ADH3, ALD6, ALD4, FBA1, GPM1, ERR2, ENO1, ENO2, ERR3, ERR1, PGI1, TDH3, TDH1, TDH2, NGK1, HXK1, HXK2, GLK1, EMI2, PFK1, PFK2, PGK1, YOR283W, PDC6, PDC1, PDC5, PDB1, PDA1, LPD1, PDX1, LAT1, CDC19, PYK2, TPI1, ADH5, ADH1, HFD1, ALD2, ALD5, SHB17